# De Novo Triacylglycerol Biosynthesis TG(18:0/18:0/22:0) (SMP0065812, PW066822)

Organism: Mus musculus
Category: Metabolite Pathway / Metabolic
Propagated by homology from SMP0018309

## Summary
A triglyceride (TG, triacylglycerol, TAG, or triacylglyceride) is an ester derived from glycerol and three fatty acids. Triglycerides are the main constituents of body fat in humans and other animals, as well as vegetable fat. They are also present in the blood to enable the bidirectional transference of adipose fat and blood glucose from the liver, and are a major component of human skin oils (Wikipedia). De novo biosynthesis of triglycerides is also known as the phosphatidic acid pathway, and it is mainly associated with the liver and adipose tissue. All membrane-localized enzymes are coloured dark green in the image. First, dihydroxyacetone phosphate (or glycerone phosphate) from glycolysis is used by the cytosolic enzyme glycerol-3-phosphate dehydrogenase [NAD(+)] to synthesize sn-glycerol 3-phosphate. Second, the mitochondrial outer membrane enzyme glycerol-3-phosphate acyltransferase esterifies an acyl-group to the sn-1 position of sn-glycerol 3-phosphate to form 1-acyl-sn-glycerol 3-phosphate (lysophosphatidic acid or LPA). The next three steps are localized to the endoplasmic reticulum membrane. The enzyme 1-acyl-sn-glycerol-3-phosphate acyltransferase converts LPA into phosphatidic acid (1,2-diacyl-sn-glycerol 3-phosphate) by esterifying an acyl-group to the sn-2 position of the glycerol backbone. Next, magnesium-dependent phosphatidate phosphatase catalyzes the conversion of phosphatidic acid into diacylglycerol. Last, the enzyme diacylglycerol O-acyltransferase synthesizes triacylglycerol from diacylglycerol and a fatty acyl-CoA.

## Reactions and transport
1. NADH + Dihydroxyacetone phosphate + Hydrogen Ion => NAD + Glycerol 3-phosphate; catalysed by Glycerol-3-phosphate dehydrogenase [NAD(+)], cytoplasmic (Gpd1)
2. Stearoyl-CoA + Glycerol 3-phosphate => Coenzyme A + LPA(18:0/0:0); catalysed by Glycerol-3-phosphate acyltransferase 1, mitochondrial (Gpam)
3. Transport: LPA(18:0/0:0) [Mitochondrial Outer Membrane] => LPA(18:0/0:0) [Endoplasmic Reticulum Membrane]
4. Stearoyl-CoA + LPA(18:0/0:0) => Coenzyme A + PA(18:0/18:0); catalysed by 1-acyl-sn-glycerol-3-phosphate acyltransferase beta (Agpat2)
5. Water + PA(18:0/18:0) => DG(18:0/18:0/0:0) + Phosphate; catalysed by Phosphatidate phosphatase LPIN1 (Lpin1)
6. DG(18:0/18:0/0:0) + Docosanoyl-CoA => Coenzyme A + TG(18:0/18:0/22:0); catalysed by Diacylglycerol O-acyltransferase 1 (Dgat1)

## Linked pathways
Glycolysis via Dihydroxyacetone phosphate

## Proteins
Diacylglycerol O-acyltransferase 1 (Dgat1, Q9Z2A7); Glycerol-3-phosphate acyltransferase 1, mitochondrial (Gpam, Q61586); Phosphatidate phosphatase LPIN1 (Lpin1, Q91ZP3); 1-acyl-sn-glycerol-3-phosphate acyltransferase beta (Agpat2, Q8K3K7); Glycerol-3-phosphate dehydrogenase [NAD(+)], cytoplasmic (Gpd1, P13707)

## Metabolites
Coenzyme A; DG(18:0/18:0/0:0); Dihydroxyacetone phosphate; Docosanoyl-CoA; Glycerol 3-phosphate; Hydrogen Ion; LPA(18:0/0:0); NAD; NADH; PA(18:0/18:0); Phosphate; Stearoyl-CoA; TG(18:0/18:0/22:0); Water

## References
PMID 8944226, PMID 3027100, PMID 3755721, PMID 3015943, PMID 11792863, PMID 11138012, PMID 16141072